Transport, periplasmatic in Escherichia coli KTE76 (part 2 of 6)
Subsystem of AGORA2 Escherichia coli KTE76, a genome-scale metabolic model of Escherichia coli KTE76, version 2.01. It holds 1157 reactions.

reaction | equation | compartment | EC | gene rule | PMID
ALAASPabcpp: L-alanyl-L-aspartate transport via ABC system, periplasmatic | L-alanyl-L-aspartate [periplasm] + ATP [cytosol] + H2O [cytosol] -> ADP [cytosol] + L-alanyl-L-aspartate [cytosol] + H+ [cytosol] + phosphate [cytosol] | several | - | - | -
ALAGLNtex: L-alanyl-L-glutamine diffusion extracellular to periplasm | L-alanyl-L-glutamine [extracellular space] <-> L-alanyl-L-glutamine [periplasm] | several | - | - | -
ALAGLNabcpp: L-alanyl-L-glutamine transport via ABC system, periplasmatic | L-alanyl-L-glutamine [periplasm] + ATP [cytosol] + H2O [cytosol] -> ADP [cytosol] + L-alanyl-L-glutamine [cytosol] + H+ [cytosol] + phosphate [cytosol] | several | - | - | -
ALAGLUtex: L-alanyl-L-glutamate diffusion extracellular to periplasm | L-alanyl-L-glutamate [extracellular space] <-> L-alanyl-L-glutamate [periplasm] | several | - | - | -
ALAGLUabcpp: L-alanyl-L-glutamate transport via ABC system, periplasmatic | L-alanyl-L-glutamate [periplasm] + ATP [cytosol] + H2O [cytosol] -> ADP [cytosol] + L-alanyl-L-glutamate [cytosol] + H+ [cytosol] + phosphate [cytosol] | several | - | - | -
ALAGLYtex: L-alanylglycine diffusion extracellular to periplasm | L-alanylglycine [extracellular space] <-> L-alanylglycine [periplasm] | several | - | - | -
ALAGLYabcpp: L-alanylglycine transport via ABC system, periplasmatic | L-alanylglycine [periplasm] + ATP [cytosol] + H2O [cytosol] -> ADP [cytosol] + L-alanylglycine [cytosol] + H+ [cytosol] + phosphate [cytosol] | several | - | - | -
ALAHIStex: L-alanyl-L-histidine diffusion extracellular to periplasm | L-alanyl-L-histidine [extracellular space] <-> L-alanyl-L-histidine [periplasm] | several | - | - | -
ALAHISabcpp: L-alanyl-L-histidine transport via ABC system, periplasmatic | L-alanyl-L-histidine [periplasm] + ATP [cytosol] + H2O [cytosol] -> ADP [cytosol] + L-alanyl-L-histidine [cytosol] + H+ [cytosol] + phosphate [cytosol] | several | - | - | -
ALALEUtex: L-alanyl-L-leucine diffusion extracellular to periplasm | L-alanyl-L-leucine [extracellular space] <-> L-alanyl-L-leucine [periplasm] | several | - | - | -
ALALEUabcpp: L-alanyl-L-leucine transport via ABC system, periplasmatic | L-alanyl-L-leucine [periplasm] + ATP [cytosol] + H2O [cytosol] -> ADP [cytosol] + L-alanyl-L-leucine [cytosol] + H+ [cytosol] + phosphate [cytosol] | several | - | - | -
ALATHRtex: L-alanyl-L-threonine diffusion extracellular to periplasm | L-alanyl-L-threonine [extracellular space] <-> L-alanyl-L-threonine [periplasm] | several | - | - | -
ALATHRabcpp: L-alanyl-L-threonine transport via ABC system, periplasmatic | L-alanyl-L-threonine [periplasm] + ATP [cytosol] + H2O [cytosol] -> ADP [cytosol] + L-alanyl-L-threonine [cytosol] + H+ [cytosol] + phosphate [cytosol] | several | - | - | -
ALA_Dtex: D-alanine diffusion extracellular to periplasm | D-alanine [extracellular space] <-> D-alanine [periplasm] | several | - | - | -
DALAt2rpp: D-Alanine Transport via Proton Symport, periplasmatic | D-alanine [periplasm] + H+ [periplasm] <-> D-alanine [cytosol] + H+ [cytosol] | several | - | - | -
ALA_Ltex: L-alanine diffusion extracellular to periplasm | L-alanine [extracellular space] <-> L-alanine [periplasm] | several | - | - | -
ALAPAT4tepp: Transport of Alanine via Pat4, periplasmatic | L-alanine [periplasm] <-> L-alanine [cytosol] | several | - | - | -
ALAt2pp: L-alanine transport in via proton symport, periplasmatic | L-alanine [periplasm] + H+ [periplasm] -> L-alanine [cytosol] + H+ [cytosol] | several | - | - | -
ALLTNtex: Allantoin diffusion extracellular to periplasm | Allantoin [extracellular space] <-> Allantoin [periplasm] | several | - | - | -
ALLTNt2rpp: Allatoin transport in via proton symport, periplasmatic | Allantoin [periplasm] + H+ [periplasm] <-> Allantoin [cytosol] + H+ [cytosol] | several | - | - | -
ALPZ_4OH_GLCtex: 4-Hydroxyalprazolam Glucuronide diffusion extracellular to periplasm | 4-Hydroxyalprazolam Glucuronide [extracellular space] <-> 4-Hydroxyalprazolam Glucuronide [periplasm] | several | - | - | -
ALPZ_4OH_GLCt2pp: Glucuronate transport in via proton symport 4-Hydroxyalprazolam Glucuronide, periplasmatic | 4-Hydroxyalprazolam Glucuronide [periplasm] + H+ [periplasm] -> 4-Hydroxyalprazolam Glucuronide [cytosol] + H+ [cytosol] | several | - | - | -
ALPZ_4OHtepp: beta-glucuronidase reaction product export 4-Hydroxyalprazolam, periplasmatic | 4-Hydroxyalprazolam [cytosol] -> 4-Hydroxyalprazolam [periplasm] | several | - | - | -
ALPZ_4OHtex: 4-Hydroxyalprazolam diffusion extracellular to periplasm | 4-Hydroxyalprazolam [extracellular space] <-> 4-Hydroxyalprazolam [periplasm] | several | - | - | -
ALPZ_AOH_GLCtex: Alpha-Hydroxyalprazolam Glucuronide diffusion extracellular to periplasm | Alpha-Hydroxyalprazolam Glucuronide [extracellular space] <-> Alpha-Hydroxyalprazolam Glucuronide [periplasm] | several | - | - | -
ALPZ_AOH_GLCt2pp: Glucuronate transport in via proton symport Alpha-Hydroxyalprazolam Glucuronide, periplasmatic | Alpha-Hydroxyalprazolam Glucuronide [periplasm] + H+ [periplasm] -> Alpha-Hydroxyalprazolam Glucuronide [cytosol] + H+ [cytosol] | several | - | - | -
ALPZ_AOHtepp: beta-glucuronidase reaction product export Alpha-Hydroxyalprazolam, periplasmatic | Alpha-Hydroxyalprazolam [cytosol] -> Alpha-Hydroxyalprazolam [periplasm] | several | - | - | -
ALPZ_AOHtex: Alpha-Hydroxyalprazolam diffusion extracellular to periplasm | Alpha-Hydroxyalprazolam [extracellular space] <-> Alpha-Hydroxyalprazolam [periplasm] | several | - | - | -
AM14_GLCtex: Desmethylalfentanil Glucuronide (AM14 Glucuronide) diffusion extracellular to periplasm | Desmethylalfentanil Glucuronide (AM14 Glucuronide) [extracellular space] <-> Desmethylalfentanil Glucuronide (AM14 Glucuronide) [periplasm] | several | - | - | -
AM14_GLCt2pp: Glucuronate transport in via proton symport Desmethylalfentanil Glucuronide (AM14 Glucuronide), periplasmatic | Desmethylalfentanil Glucuronide (AM14 Glucuronide) [periplasm] + H+ [periplasm] -> Desmethylalfentanil Glucuronide (AM14 Glucuronide) [cytosol] + H+ [cytosol] | several | - | - | -
AM14tepp: beta-glucuronidase reaction product export Desmethylalfentanil (AM14), periplasmatic | Desmethylalfentanil (AM14) [cytosol] -> Desmethylalfentanil (AM14) [periplasm] | several | - | - | -
AM14tex: Desmethylalfentanil (AM14) diffusion extracellular to periplasm | Desmethylalfentanil (AM14) [extracellular space] <-> Desmethylalfentanil (AM14) [periplasm] | several | - | - | -
AM1CCStepp: beta-glucuronidase reaction product export AM1c (cyclosporine), periplasmatic | AM1c (cyclosporine) [cytosol] -> AM1c (cyclosporine) [periplasm] | several | - | - | -
AM1CCStex: AM1c (cyclosporine) diffusion extracellular to periplasm | AM1c (cyclosporine) [extracellular space] <-> AM1c (cyclosporine) [periplasm] | several | - | - | -
AM1CGLCtex: AM1c-glucuronide (cyclosporine) diffusion extracellular to periplasm | AM1c-glucuronide (cyclosporine) [extracellular space] <-> AM1c-glucuronide (cyclosporine) [periplasm] | several | - | - | -
AM1CGLCt2pp: Glucuronate transport in via proton symport AM1c-glucuronide (cyclosporine), periplasmatic | AM1c-glucuronide (cyclosporine) [periplasm] + H+ [periplasm] -> AM1c-glucuronide (cyclosporine) [cytosol] + H+ [cytosol] | several | - | - | -
AM5_GLCtex: N-(4-Hydroxyphenyl)Propanamide Glucuronide (AM5 Glucuronide) diffusion extracellular to periplasm | N-(4-Hydroxyphenyl)Propanamide Glucuronide (AM5 Glucuronide) [extracellular space] <-> N-(4-Hydroxyphenyl)Propanamide Glucuronide (AM5 Glucuronide) [periplasm] | several | - | - | -
AM5_GLCt2pp: Glucuronate transport in via proton symport N-(4-Hydroxyphenyl)Propanamide Glucuronide (AM5 Glucuronide), periplasmatic | N-(4-Hydroxyphenyl)Propanamide Glucuronide (AM5 Glucuronide) [periplasm] + H+ [periplasm] -> N-(4-Hydroxyphenyl)Propanamide Glucuronide (AM5 Glucuronide) [cytosol] + H+ [cytosol] | several | - | - | -
AM5tepp: beta-glucuronidase reaction product export N-(4-Hydroxyphenyl)Propanamide (AM5), periplasmatic | N-(4-Hydroxyphenyl)Propanamide (AM5) [cytosol] -> N-(4-Hydroxyphenyl)Propanamide (AM5) [periplasm] | several | - | - | -
AM5tex: N-(4-Hydroxyphenyl)Propanamide (AM5) diffusion extracellular to periplasm | N-(4-Hydroxyphenyl)Propanamide (AM5) [extracellular space] <-> N-(4-Hydroxyphenyl)Propanamide (AM5) [periplasm] | several | - | - | -
AM6_GLCtex: Desmethylnoralfentanil Glucuronide (AM6 Glucuronide) diffusion extracellular to periplasm | Desmethylnoralfentanil Glucuronide (AM6 Glucuronide) [extracellular space] <-> Desmethylnoralfentanil Glucuronide (AM6 Glucuronide) [periplasm] | several | - | - | -
AM6_GLCt2pp: Glucuronate transport in via proton symport Desmethylnoralfentanil Glucuronide (AM6 Glucuronide), periplasmatic | Desmethylnoralfentanil Glucuronide (AM6 Glucuronide) [periplasm] + H+ [periplasm] -> Desmethylnoralfentanil Glucuronide (AM6 Glucuronide) [cytosol] + H+ [cytosol] | several | - | - | -
AM6tepp: beta-glucuronidase reaction product export Desmethylnoralfentanil (AM6), periplasmatic | Desmethylnoralfentanil (AM6) [cytosol] -> Desmethylnoralfentanil (AM6) [periplasm] | several | - | - | -
AM6tex: Desmethylnoralfentanil (AM6) diffusion extracellular to periplasm | Desmethylnoralfentanil (AM6) [extracellular space] <-> Desmethylnoralfentanil (AM6) [periplasm] | several | - | - | -
AMIO_C_GLCtex: Carboxylamiodarone Glucuronide (M19) diffusion extracellular to periplasm | Carboxylamiodarone Glucuronide (M19) [extracellular space] <-> Carboxylamiodarone Glucuronide (M19) [periplasm] | several | - | - | -
AMIO_C_GLCt2pp: Glucuronate transport in via proton symport Carboxylamiodarone Glucuronide (M19), periplasmatic | Carboxylamiodarone Glucuronide (M19) [periplasm] + H+ [periplasm] -> Carboxylamiodarone Glucuronide (M19) [cytosol] + H+ [cytosol] | several | - | - | -
AMIO_Ctepp: beta-glucuronidase reaction product export Carboxylamiodarone (M12), periplasmatic | Carboxylamiodarone (M12) [cytosol] -> Carboxylamiodarone (M12) [periplasm] | several | - | - | -
AMIO_Ctex: Carboxylamiodarone (M12) diffusion extracellular to periplasm | Carboxylamiodarone (M12) [extracellular space] <-> Carboxylamiodarone (M12) [periplasm] | several | - | - | -
AMIO_GLCtex: Amiodarone Glucuronide (M16) diffusion extracellular to periplasm | Amiodarone Glucuronide (M16) [extracellular space] <-> Amiodarone Glucuronide (M16) [periplasm] | several | - | - | -
AMIO_GLCt2pp: Glucuronate transport in via proton symport Amiodarone Glucuronide (M16), periplasmatic | Amiodarone Glucuronide (M16) [periplasm] + H+ [periplasm] -> Amiodarone Glucuronide (M16) [cytosol] + H+ [cytosol] | several | - | - | -
AMIOtepp: beta-glucuronidase reaction product export Amiodarone, periplasmatic | Amiodarone [cytosol] -> Amiodarone [periplasm] | several | - | - | -
AMIOtex: Amiodarone diffusion extracellular to periplasm | Amiodarone [extracellular space] <-> Amiodarone [periplasm] | several | - | - | -
AMNTD_M6_GLCtex: Amantadine M6 Glucuronide diffusion extracellular to periplasm | Amantadine M6 Glucuronide [extracellular space] <-> Amantadine M6 Glucuronide [periplasm] | several | - | - | -
AMNTD_M6_GLCt2pp: Glucuronate transport in via proton symport Amantadine M6 Glucuronide, periplasmatic | Amantadine M6 Glucuronide [periplasm] + H+ [periplasm] -> Amantadine M6 Glucuronide [cytosol] + H+ [cytosol] | several | - | - | -
AMNTD_M6tepp: beta-glucuronidase reaction product export Oxidation Product Of M3 M6, periplasmatic | Oxidation Product Of M3 M6 [cytosol] -> Oxidation Product Of M3 M6 [periplasm] | several | - | - | -
AMNTD_M6tex: Oxidation Product Of M3 M6 diffusion extracellular to periplasm | Oxidation Product Of M3 M6 [extracellular space] <-> Oxidation Product Of M3 M6 [periplasm] | several | - | - | -
AMN_B_GLY_GLCtex: 4-Aminobenzoylglycine Glucuronide diffusion extracellular to periplasm | 4-Aminobenzoylglycine Glucuronide [extracellular space] <-> 4-Aminobenzoylglycine Glucuronide [periplasm] | several | - | - | -
AMN_B_GLY_GLCt2pp: Glucuronate transport in via proton symport 4-Aminobenzoylglycine Glucuronide, periplasmatic | 4-Aminobenzoylglycine Glucuronide [periplasm] + H+ [periplasm] -> 4-Aminobenzoylglycine Glucuronide [cytosol] + H+ [cytosol] | several | - | - | -
AMN_B_GLYtepp: beta-glucuronidase reaction product export 4-Aminobenzoylglycine, periplasmatic | 4-Aminobenzoylglycine [cytosol] -> 4-Aminobenzoylglycine [periplasm] | several | - | - | -
AMN_B_GLYtex: 4-Aminobenzoylglycine diffusion extracellular to periplasm | 4-Aminobenzoylglycine [extracellular space] <-> 4-Aminobenzoylglycine [periplasm] | several | - | - | -
ANZPtex: 7-Amino Nitrozepam diffusion extracellular to periplasm | 7-Amino Nitrozepam [extracellular space] <-> 7-Amino Nitrozepam [periplasm] | several | - | - | -
ARAB_Ltex: L-arabinose diffusion extracellular to periplasm | L-arabinose [extracellular space] <-> L-arabinose [periplasm] | several | - | - | -
ARBabcpp: L-arabinose transport via ABC system, periplasmatic | L-arabinose [periplasm] + ATP [cytosol] + H2O [cytosol] -> ADP [cytosol] + L-arabinose [cytosol] + H+ [cytosol] + phosphate [cytosol] | several | 3.6.3.17 | - | -
ARBTtex: Arbutin diffusion extracellular to periplasm | Arbutin [extracellular space] <-> Arbutin [periplasm] | several | - | - | -
ARBTptspp: arbutin transport via PEP:Pyr PTS, periplasmatic | Arbutin [periplasm] + Phosphoenolpyruvate [cytosol] -> Arbutin 6-phosphate [cytosol] + Pyruvate [cytosol] | several | - | - | -
ARG_Ltex: L-arginine diffusion extracellular to periplasm | L-arginine [extracellular space] <-> L-arginine [periplasm] | several | - | - | -
r1667pp: Y+Lat2 Utilized Transport, periplasmatic | L-arginine [periplasm] + Ornithine [cytosol] <-> L-arginine [cytosol] + Ornithine [periplasm] | several | - | - | -
ORNabcpp: ornithine transport via ABC system, periplasmatic | ATP [cytosol] + H2O [cytosol] + Ornithine [periplasm] -> ADP [cytosol] + H+ [cytosol] + Ornithine [cytosol] + phosphate [cytosol] | several | 3.6.3.21 | - | -
PTRCORNt7pp: putrescine/ornithine antiporter, periplasmatic | Ornithine [cytosol] + Putrescine [periplasm] <-> Ornithine [periplasm] + Putrescine [cytosol] | several | - | - | -
ORNtex: Ornithine diffusion extracellular to periplasm | Ornithine [extracellular space] <-> Ornithine [periplasm] | several | - | - | -
PTRCtex2pp: putrescine excretion (cytosol to extracellular), periplasmatic | Putrescine [cytosol] -> Putrescine [periplasm] | several | - | - | -
PTRCabcpp: Putrescine-ABC transport, periplasmatic | ATP [cytosol] + H2O [cytosol] + Putrescine [periplasm] -> ADP [cytosol] + H+ [cytosol] + phosphate [cytosol] + Putrescine [cytosol] | several | 3.6.3.31 | - | -
PTRCt2pp: putrescine transport in via proton symport, periplasmatic | H+ [periplasm] + Putrescine [periplasm] -> H+ [cytosol] + Putrescine [cytosol] | several | - | - | -
PTRCtex: Putrescine diffusion extracellular to periplasm | Putrescine [extracellular space] <-> Putrescine [periplasm] | several | - | - | -
ASN_Ltex: L-asparagine diffusion extracellular to periplasm | L-asparagine [extracellular space] <-> L-asparagine [periplasm] | several | - | - | -
ASNt2rpp: L-asparagine reversible transport via proton symport, periplasmatic | L-asparagine [periplasm] + H+ [periplasm] <-> L-asparagine [cytosol] + H+ [cytosol] | several | - | - | -
ASO3tex: arsenite diffusion extracellular to periplasm | arsenite [extracellular space] <-> arsenite [periplasm] | several | - | - | -
ASO3tpp: arsenite transport via diffusion, periplasmatic | arsenite [periplasm] <-> arsenite [cytosol] | several | - | - | -
ASO4tex: arsenate diffusion extracellular to periplasm | arsenate [extracellular space] <-> arsenate [periplasm] | several | - | - | -
ASO4tpp: Arsenate transport via permease, periplasmatic | arsenate [periplasm] <-> arsenate [cytosol] | several | - | - | -
ASP_Ltex: L-aspartate diffusion extracellular to periplasm | L-aspartate [extracellular space] <-> L-aspartate [periplasm] | several | - | - | -
ASPabcpp: L-aspartate transport via ABC system, periplasmatic | L-aspartate [periplasm] + ATP [cytosol] + H2O [cytosol] -> ADP [cytosol] + L-aspartate [cytosol] + H+ [cytosol] + phosphate [cytosol] | several | 3.6.3.21 | - | -
ASPt2_2ipp: Aspartate transport via proton symport (2 H) irreversible, periplasmatic | L-aspartate [periplasm] + 2 H+ [periplasm] -> L-aspartate [cytosol] + 2 H+ [cytosol] | several | - | - | -
ASPt2_3pp: L-asparate transport via proton symport (3 H), periplasmatic | L-aspartate [periplasm] + 3 H+ [periplasm] -> L-aspartate [cytosol] + 3 H+ [cytosol] | several | - | - | -
ATVACIDtepp: beta-glucuronidase reaction product export atorvastatin-acid, periplasmatic | atorvastatin-acid [cytosol] -> atorvastatin-acid [periplasm] | several | - | - | -
ATVACIDtex: atorvastatin-acid diffusion extracellular to periplasm | atorvastatin-acid [extracellular space] <-> atorvastatin-acid [periplasm] | several | - | - | -
ATVACYLGLUCtex: atorvastatin-acyl-glucuronide / G2 diffusion extracellular to periplasm | atorvastatin-acyl-glucuronide / G2 [extracellular space] <-> atorvastatin-acyl-glucuronide / G2 [periplasm] | several | - | - | -
ATVACYLGLUCt2pp: Glucuronate transport in via proton symport atorvastatin-acyl-glucuronide / G2, periplasmatic | atorvastatin-acyl-glucuronide / G2 [periplasm] + H+ [periplasm] -> atorvastatin-acyl-glucuronide / G2 [cytosol] + H+ [cytosol] | several | - | - | -
ATVETHGLUCtex: atorvastatin-ether-glucuronide -G1 diffusion extracellular to periplasm | atorvastatin-ether-glucuronide -G1 [extracellular space] <-> atorvastatin-ether-glucuronide -G1 [periplasm] | several | - | - | -
ATVETHGLUCt2pp: Glucuronate transport in via proton symport atorvastatin-ether-glucuronide -G1, periplasmatic | atorvastatin-ether-glucuronide -G1 [periplasm] + H+ [periplasm] -> atorvastatin-ether-glucuronide -G1 [cytosol] + H+ [cytosol] | several | - | - | -
ATVLACGLUCtex: atorvastatin-lactone-ether-glucuronide / G3 diffusion extracellular to periplasm | atorvastatin-lactone-ether-glucuronide / G3 [extracellular space] <-> atorvastatin-lactone-ether-glucuronide / G3 [periplasm] | several | - | - | -
ATVLACGLUCt2pp: Glucuronate transport in via proton symport atorvastatin-lactone-ether-glucuronide / G3, periplasmatic | atorvastatin-lactone-ether-glucuronide / G3 [periplasm] + H+ [periplasm] -> atorvastatin-lactone-ether-glucuronide / G3 [cytosol] + H+ [cytosol] | several | - | - | -
ATVLACtepp: beta-glucuronidase reaction product export atorvastatin-lactone, periplasmatic | atorvastatin-lactone [cytosol] -> atorvastatin-lactone [periplasm] | several | - | - | -
ATVLACtex: atorvastatin-lactone diffusion extracellular to periplasm | atorvastatin-lactone [extracellular space] <-> atorvastatin-lactone [periplasm] | several | - | - | -
BHPM_GLCtex: Bis-(P-Hydroxy-Phenyl)-Pyridyl-2-Methane Glucuronide diffusion extracellular to periplasm | Bis-(P-Hydroxy-Phenyl)-Pyridyl-2-Methane Glucuronide [extracellular space] <-> Bis-(P-Hydroxy-Phenyl)-Pyridyl-2-Methane Glucuronide [periplasm] | several | - | - | -
BHPM_GLCt2pp: Glucuronate transport in via proton symport Bis-(P-Hydroxy-Phenyl)-Pyridyl-2-Methane Glucuronide, periplasmatic | Bis-(P-Hydroxy-Phenyl)-Pyridyl-2-Methane Glucuronide [periplasm] + H+ [periplasm] -> Bis-(P-Hydroxy-Phenyl)-Pyridyl-2-Methane Glucuronide [cytosol] + H+ [cytosol] | several | - | - | -
BHPMtepp: beta-glucuronidase reaction product export (Bis-(P-Hydroxyphenyl)-Pyridyl-2-Methane, periplasmatic | (Bis-(P-Hydroxyphenyl)-Pyridyl-2-Methane [cytosol] -> (Bis-(P-Hydroxyphenyl)-Pyridyl-2-Methane [periplasm] | several | - | - | -
BHPMtex: (Bis-(P-Hydroxyphenyl)-Pyridyl-2-Methane diffusion extracellular to periplasm | (Bis-(P-Hydroxyphenyl)-Pyridyl-2-Methane [extracellular space] <-> (Bis-(P-Hydroxyphenyl)-Pyridyl-2-Methane [periplasm] | several | - | - | -
BILR_355tepp: beta-glucuronidase reaction product export BILR 355, periplasmatic | BILR 355 [cytosol] -> BILR 355 [periplasm] | several | - | - | -
BILR_355tex: BILR 355 diffusion extracellular to periplasm | BILR 355 [extracellular space] <-> BILR 355 [periplasm] | several | - | - | -
BILR_M10tex: BILR M10 diffusion extracellular to periplasm | BILR M10 [extracellular space] <-> BILR M10 [periplasm] | several | - | - | -
BILR_M10t2pp: Glucuronate transport in via proton symport BILR M10, periplasmatic | BILR M10 [periplasm] + H+ [periplasm] -> BILR M10 [cytosol] + H+ [cytosol] | several | - | - | -
BILR_M12tex: BILR M12 diffusion extracellular to periplasm | BILR M12 [extracellular space] <-> BILR M12 [periplasm] | several | - | - | -
BILR_M12t2pp: Glucuronate transport in via proton symport BILR M12, periplasmatic | BILR M12 [periplasm] + H+ [periplasm] -> BILR M12 [cytosol] + H+ [cytosol] | several | - | - | -
BILR_M14tepp: beta-glucuronidase reaction product export BILR M14, periplasmatic | BILR M14 [cytosol] -> BILR M14 [periplasm] | several | - | - | -
BILR_M14tex: BILR M14 diffusion extracellular to periplasm | BILR M14 [extracellular space] <-> BILR M14 [periplasm] | several | - | - | -
BILR_M15tex: BILR M15 diffusion extracellular to periplasm | BILR M15 [extracellular space] <-> BILR M15 [periplasm] | several | - | - | -
BILR_M15t2pp: Glucuronate transport in via proton symport BILR M15, periplasmatic | BILR M15 [periplasm] + H+ [periplasm] -> BILR M15 [cytosol] + H+ [cytosol] | several | - | - | -
BILR_M16tex: BILR M16 diffusion extracellular to periplasm | BILR M16 [extracellular space] <-> BILR M16 [periplasm] | several | - | - | -
BILR_M16t2pp: Glucuronate transport in via proton symport BILR M16, periplasmatic | BILR M16 [periplasm] + H+ [periplasm] -> BILR M16 [cytosol] + H+ [cytosol] | several | - | - | -
BILR_M7tepp: beta-glucuronidase reaction product export BILR M7, periplasmatic | BILR M7 [cytosol] -> BILR M7 [periplasm] | several | - | - | -
BILR_M7tex: BILR M7 diffusion extracellular to periplasm | BILR M7 [extracellular space] <-> BILR M7 [periplasm] | several | - | - | -
BSN_GLCtex: Bosentan Glucuronide diffusion extracellular to periplasm | Bosentan Glucuronide [extracellular space] <-> Bosentan Glucuronide [periplasm] | several | - | - | -
BSN_GLCt2pp: Glucuronate transport in via proton symport Bosentan Glucuronide, periplasmatic | Bosentan Glucuronide [periplasm] + H+ [periplasm] -> Bosentan Glucuronide [cytosol] + H+ [cytosol] | several | - | - | -
BSNtepp: beta-glucuronidase reaction product export Bosentan, periplasmatic | Bosentan [cytosol] -> Bosentan [periplasm] | several | - | - | -
BSNtex: Bosentan diffusion extracellular to periplasm | Bosentan [extracellular space] <-> Bosentan [periplasm] | several | - | - | -
BTNtex: Biotin diffusion extracellular to periplasm | Biotin [extracellular space] <-> Biotin [periplasm] | several | - | - | -
BTNT5rpp: Biotin uptake via permease (reversible), periplasmatic | Biotin [periplasm] <-> Biotin [cytosol] | several | - | - | -
BUTSO3tex: butanesulfonate diffusion extracellular to periplasm | butanesulfonate [extracellular space] <-> butanesulfonate [periplasm] | several | - | - | -
BUTSO3abcpp: butanesulfonate transport via ABC system, periplasmatic | ATP [cytosol] + butanesulfonate [periplasm] + H2O [cytosol] -> ADP [cytosol] + butanesulfonate [cytosol] + H+ [cytosol] + phosphate [cytosol] | several | - | - | -
BUTtex: butyrate diffusion extracellular to periplasm | Butyrate [extracellular space] <-> Butyrate [periplasm] | several | - | - | -
BUTt2rpp: Butyrate Transport via Proton Symport, Reversible, periplasmatic | Butyrate [periplasm] + H+ [periplasm] <-> Butyrate [cytosol] + H+ [cytosol] | several | - | - | -
BZAMt2rpp: Benzamide transport via proton symport, periplasm | Benzamide [periplasm] + H+ [periplasm] <-> Benzamide [cytosol] + H+ [cytosol] | several | - | - | -
BZ_GLCtex: Benzoic Acid Glucuronide diffusion extracellular to periplasm | Benzoic Acid Glucuronide [extracellular space] <-> Benzoic Acid Glucuronide [periplasm] | several | - | - | -
BZ_GLCt2pp: Glucuronate transport in via proton symport Benzoic Acid Glucuronide, periplasmatic | Benzoic Acid Glucuronide [periplasm] + H+ [periplasm] -> Benzoic Acid Glucuronide [cytosol] + H+ [cytosol] | several | - | - | -
BZtepp: beta-glucuronidase reaction product export Benzoate, periplasmatic | benzoate [cytosol] -> benzoate [periplasm] | several | - | - | -
BZtex: benzoate diffusion extracellular to periplasm | benzoate [extracellular space] <-> benzoate [periplasm] | several | - | - | -
C02528tex: chenodeoxycholate diffusion extracellular to periplasm | chenodeoxycholate [extracellular space] <-> chenodeoxycholate [periplasm] | several | - | - | -
BIACt2pp: Bile acid transport, chenodeoxycholate, periplasmatic | chenodeoxycholate [periplasm] + H+ [periplasm] <-> chenodeoxycholate [cytosol] + H+ [cytosol] | several | - | - | -
CA2tex: calcium(2+) diffusion extracellular to periplasm | calcium(2+) [extracellular space] <-> calcium(2+) [periplasm] | several | 3.6.3.8 | - | -
CAt4ipp: Calcium transport via proton antiport, irreversible, periplasmatic | calcium(2+) [periplasm] + H+ [cytosol] -> calcium(2+) [cytosol] + H+ [periplasm] | several | - | - | -
CARIBUPGLU_Stex: S-carboxy ibuprofen glucuronide diffusion extracellular to periplasm | S-carboxy ibuprofen glucuronide [extracellular space] <-> S-carboxy ibuprofen glucuronide [periplasm] | several | - | - | -
CARIBUPGLU_St2pp: Glucuronate transport in via proton symport (in),S-carboxy ibuprofen glucuronide, periplasmatic | S-carboxy ibuprofen glucuronide [periplasm] + H+ [periplasm] -> S-carboxy ibuprofen glucuronide [cytosol] + H+ [cytosol] | several | - | - | -
CARIBUP_Stepp: beta-glucuronidase reaction product export,S-carboxy ibuprofen, periplasmatic | S-carboxy ibuprofen [cytosol] -> S-carboxy ibuprofen [periplasm] | several | - | - | -
CARIBUP_Stex: S-carboxy ibuprofen diffusion extracellular to periplasm | S-carboxy ibuprofen [extracellular space] <-> S-carboxy ibuprofen [periplasm] | several | - | - | -
CBL1tex: Cob(I)alamin diffusion extracellular to periplasm | Cob(I)alamin [extracellular space] <-> Cob(I)alamin [periplasm] | several | - | - | -
CBL1abcpp: Cob(1)alamin transport via ABC system, periplasmatic | ATP [cytosol] + Cob(I)alamin [periplasm] + H2O [cytosol] -> ADP [cytosol] + Cob(I)alamin [cytosol] + H+ [cytosol] + phosphate [cytosol] | several | 3.6.3.33 | - | -
CBl1tepp: Cobalamin secretion, periplasmatic | Cob(I)alamin [cytosol] -> Cob(I)alamin [periplasm] | several | - | - | -
CBL2tex: Cob(II)alamin diffusion extracellular to periplasm | Cob(II)alamin [extracellular space] <-> Cob(II)alamin [periplasm] | several | - | - | -
CBL2abcpp: Cob(II)alamin transport via ABC system, periplasmatic | ATP [cytosol] + Cob(II)alamin [periplasm] + H2O [cytosol] -> ADP [cytosol] + Cob(II)alamin [cytosol] + H+ [cytosol] + phosphate [cytosol] | several | - | - | -
CBZ_GLCtex: Carbamazepine Glucuronide diffusion extracellular to periplasm | Carbamazepine Glucuronide [extracellular space] <-> Carbamazepine Glucuronide [periplasm] | several | - | - | -
CBZ_GLCt2pp: Glucuronate transport in via proton symport Carbamazepine Glucuronide, periplasmatic | Carbamazepine Glucuronide [periplasm] + H+ [periplasm] -> Carbamazepine Glucuronide [cytosol] + H+ [cytosol] | several | - | - | -
CBZtepp: beta-glucuronidase reaction product export Carbamazepine, periplasmatic | Carbamazepine [cytosol] -> Carbamazepine [periplasm] | several | - | - | -
CBZtex: Carbamazepine diffusion extracellular to periplasm | Carbamazepine [extracellular space] <-> Carbamazepine [periplasm] | several | - | - | -
CD2abc1pp: cadmium transport out via ABC system, periplasmatic | ATP [cytosol] + Cadmium [cytosol] + H2O [cytosol] -> ADP [cytosol] + Cadmium [periplasm] + H+ [cytosol] + phosphate [cytosol] | several | - | - | -
CD2tex: Cadmium diffusion extracellular to periplasm | Cadmium [extracellular space] <-> Cadmium [periplasm] | several | - | - | -
CD6168_GLCtex: CD6168 Glucuronide diffusion extracellular to periplasm | CD6168 Glucuronide [extracellular space] <-> CD6168 Glucuronide [periplasm] | several | - | - | -
CD6168_GLCt2pp: Glucuronate transport in via proton symport CD6168 Glucuronide, periplasmatic | CD6168 Glucuronide [periplasm] + H+ [periplasm] -> CD6168 Glucuronide [cytosol] + H+ [cytosol] | several | - | - | -
CD6168tepp: beta-glucuronidase reaction product export CD6168, periplasmatic | CD6168 [cytosol] -> CD6168 [periplasm] | several | - | - | -
CD6168tex: CD6168 diffusion extracellular to periplasm | CD6168 [extracellular space] <-> CD6168 [periplasm] | several | - | - | -
CELLBtex: cellobiose diffusion extracellular to periplasm | cellobiose [extracellular space] <-> cellobiose [periplasm] | several | - | - | -
CELBptspp: cellobiose transport via PEPPyr PTS, periplasmatic | cellobiose [periplasm] + Phosphoenolpyruvate [cytosol] -> 6-Phospho-beta-D-glucosyl-(1,4)-D-glucose [cytosol] + Pyruvate [cytosol] | several | - | - | -
CGLYtex: L-cysteinylglycine diffusion extracellular to periplasm | L-cysteinylglycine [extracellular space] <-> L-cysteinylglycine [periplasm] | several | - | - | -
CGLYabcpp: L-cysteinylglycine transport via ABC system, periplasmatic | ATP [cytosol] + L-cysteinylglycine [periplasm] + H2O [cytosol] -> ADP [cytosol] + L-cysteinylglycine [cytosol] + H+ [cytosol] + phosphate [cytosol] | several | - | - | -
CHLPHNCL_GLCtex: Chloramphenicol 3-Glucuronide diffusion extracellular to periplasm | Chloramphenicol 3-Glucuronide [extracellular space] <-> Chloramphenicol 3-Glucuronide [periplasm] | several | - | - | -
CHLPHNCL_GLCt2pp: Glucuronate transport in via proton symport Chloramphenicol 3-Glucuronide, periplasmatic | Chloramphenicol 3-Glucuronide [periplasm] + H+ [periplasm] -> Chloramphenicol 3-Glucuronide [cytosol] + H+ [cytosol] | several | - | - | -
CHLPHNCLtepp: beta-glucuronidase reaction product export Chloramphenicol, periplasmatic | Chloramphenicol [cytosol] -> Chloramphenicol [periplasm] | several | - | - | -
CHLPHNCLtex: Chloramphenicol diffusion extracellular to periplasm | Chloramphenicol [extracellular space] <-> Chloramphenicol [periplasm] | several | - | - | -
CHOLATEtex: Cholate diffusion extracellular to periplasm | Cholate [extracellular space] <-> Cholate [periplasm] | several | - | - | -
BIACt1pp: Bile acid transport, cholate, periplasmatic | Cholate [periplasm] + H+ [periplasm] <-> Cholate [cytosol] + H+ [cytosol] | several | - | - | -
CHOLtex: Choline diffusion extracellular to periplasm | Choline [extracellular space] <-> Choline [periplasm] | several | - | - | -
CHLt2rpp: choline transport via proton symport, reversible, periplasmatic | Choline [periplasm] + H+ [periplasm] <-> Choline [cytosol] + H+ [cytosol] | several | - | - | -
CITtex: Citrate diffusion extracellular to periplasm | Citrate [extracellular space] <-> Citrate [periplasm] | several | - | - | -
CITt7pp: Citrate transport via succinate antiport, periplasmatic | Citrate [periplasm] + Succinate [cytosol] <-> Citrate [cytosol] + Succinate [periplasm] | several | - | - | -
SUCCt2_2pp: succinate transport via proton symport (2 H), periplasmatic | 2 H+ [periplasm] + Succinate [periplasm] -> 2 H+ [cytosol] + Succinate [cytosol] | several | - | - | -
SUCCtpp: Succinate transport via diffusion, periplasmatic | Succinate [cytosol] <-> Succinate [periplasm] | several | - | - | -
SUCCt2_3pp: Succintate transport via proton symport (3 H), periplasmatic | 3 H+ [periplasm] + Succinate [periplasm] -> 3 H+ [cytosol] + Succinate [cytosol] | several | - | - | -
SUCCtex: Succinate diffusion extracellular to periplasm | Succinate [extracellular space] <-> Succinate [periplasm] | several | - | - | -
CLCXB_C_GLCtex: Carboxycelecoxib Glucuronide diffusion extracellular to periplasm | Carboxycelecoxib Glucuronide [extracellular space] <-> Carboxycelecoxib Glucuronide [periplasm] | several | - | - | -
CLCXB_C_GLCt2pp: Glucuronate transport in via proton symport Carboxycelecoxib Glucuronide, periplasmatic | Carboxycelecoxib Glucuronide [periplasm] + H+ [periplasm] -> Carboxycelecoxib Glucuronide [cytosol] + H+ [cytosol] | several | - | - | -
CLCXB_Ctepp: beta-glucuronidase reaction product export Carboxycelecoxib, periplasmatic | Carboxycelecoxib [cytosol] -> Carboxycelecoxib [periplasm] | several | - | - | -
CLCXB_Ctex: Carboxycelecoxib diffusion extracellular to periplasm | Carboxycelecoxib [extracellular space] <-> Carboxycelecoxib [periplasm] | several | - | - | -
CLCXB_GLCtex: Celecoxib Glucuronide diffusion extracellular to periplasm | Celecoxib Glucuronide [extracellular space] <-> Celecoxib Glucuronide [periplasm] | several | - | - | -
CLCXB_GLCt2pp: Glucuronate transport in via proton symport Celecoxib Glucuronide, periplasmatic | Celecoxib Glucuronide [periplasm] + H+ [periplasm] -> Celecoxib Glucuronide [cytosol] + H+ [cytosol] | several | - | - | -
CLCXBtepp: beta-glucuronidase reaction product export Celecoxib, periplasmatic | Celecoxib [cytosol] -> Celecoxib [periplasm] | several | - | - | -
CLCXBtex: Celecoxib diffusion extracellular to periplasm | Celecoxib [extracellular space] <-> Celecoxib [periplasm] | several | - | - | -
CLOBI_Ctepp: beta-glucuronidase reaction product export Clopidogrel Carboxylic Acid, periplasmatic | Clopidogrel Carboxylic Acid [cytosol] -> Clopidogrel Carboxylic Acid [periplasm] | several | - | - | -
CLOBI_Ctex: Clopidogrel Carboxylic Acid diffusion extracellular to periplasm | Clopidogrel Carboxylic Acid [extracellular space] <-> Clopidogrel Carboxylic Acid [periplasm] | several | - | - | -
CLOBI_GLCtex: Clopidogrel Acyl-Beta-D-Glucuronide diffusion extracellular to periplasm | Clopidogrel Acyl-Beta-D-Glucuronide [extracellular space] <-> Clopidogrel Acyl-Beta-D-Glucuronide [periplasm] | several | - | - | -
CLOBI_GLCt2pp: Glucuronate transport in via proton symport Clopidogrel Acyl-Beta-D-Glucuronide, periplasmatic | Clopidogrel Acyl-Beta-D-Glucuronide [periplasm] + H+ [periplasm] -> Clopidogrel Acyl-Beta-D-Glucuronide [cytosol] + H+ [cytosol] | several | - | - | -
CLtex: Chloride diffusion extracellular to periplasm | Chloride [extracellular space] <-> Chloride [periplasm] | several | - | - | -
r2137pp: Major Facilitator(MFS) TCDB:2.A.1.14.6, periplasmatic | Chloride [periplasm] <-> Chloride [cytosol] | several | - | - | -
CO2tex: carbon dioxide diffusion extracellular to periplasm | CO2 [extracellular space] <-> CO2 [periplasm] | several | - | - | -
CO2tpp: CO2 Transporter via Diffusion, periplasmatic | CO2 [periplasm] <-> CO2 [cytosol] | several | - | - | -
COBALT2tex: Co2+ diffusion extracellular to periplasm | Co2+ [extracellular space] <-> Co2+ [periplasm] | several | - | - | -
COBALTt5pp: cobalt transport in/out via permease (no H+), periplasmatic | Co2+ [cytosol] <-> Co2+ [periplasm] | several | - | - | -
CRNtex: L-Carnitine diffusion extracellular to periplasm | L-Carnitine [extracellular space] <-> L-Carnitine [periplasm] | several | - | - | -
CRNt7pp: Carnitine/butyrobetaine antiporter, periplasmatic | L-Carnitine [periplasm] + gamma-butyrobetaine [cytosol] <-> L-Carnitine [cytosol] + gamma-butyrobetaine [periplasm] | several | - | - | -
GBBTNtex: gamma-butyrobetaine diffusion extracellular to periplasm | gamma-butyrobetaine [extracellular space] <-> gamma-butyrobetaine [periplasm] | several | - | - | -
CRVSM1tepp: beta-glucuronidase reaction product export cerivastatin-M1, periplasmatic | cerivastatin-M1 [cytosol] -> cerivastatin-M1 [periplasm] | several | - | - | -
CRVSM1tex: cerivastatin-M1 diffusion extracellular to periplasm | cerivastatin-M1 [extracellular space] <-> cerivastatin-M1 [periplasm] | several | - | - | -
CRVSM23tepp: beta-glucuronidase reaction product export cerivastatin-M23, periplasmatic | cerivastatin-M23 [cytosol] -> cerivastatin-M23 [periplasm] | several | - | - | -
CRVSM23tex: cerivastatin-M23 diffusion extracellular to periplasm | cerivastatin-M23 [extracellular space] <-> cerivastatin-M23 [periplasm] | several | - | - | -
CTBTtex: crotonobetaine diffusion extracellular to periplasm | crotonobetaine [extracellular space] <-> crotonobetaine [periplasm] | several | - | - | -
CTBTtpp: Crotonobetaine transport, periplasmatic | crotonobetaine [cytosol] -> crotonobetaine [periplasm] | several | - | - | -
CU2tex: Cu2+ diffusion extracellular to periplasm | Cu2+ [extracellular space] <-> Cu2+ [periplasm] | several | - | - | -
Cuabcpp: Copper transport via ABC system, periplasmatic | ATP [cytosol] + Cu2+ [periplasm] + H2O [cytosol] -> ADP [cytosol] + Cu2+ [cytosol] + H+ [cytosol] + phosphate [cytosol] | several | - | - | -
Cut1pp: Copper export via ATPase, periplasmatic | ATP [cytosol] + Cu2+ [cytosol] + H2O [cytosol] -> ADP [cytosol] + Cu2+ [periplasm] + H+ [cytosol] + phosphate [cytosol] | several | - | - | -
CVM1GLUCtex: cerivastatin-M1-glucuronide diffusion extracellular to periplasm | cerivastatin-M1-glucuronide [extracellular space] <-> cerivastatin-M1-glucuronide [periplasm] | several | - | - | -